# Carbon metabolism - Ogataea parapolymorpha
KEGG pathway opa01200
Organism: Ogataea parapolymorpha (Eukaryotes > Fungi > Ascomycetes > Pichiomycetes)
Derived from the reference map by orthology, which does not show that the pathway is active here.
Class: Pathway map

Carbon metabolism is the most basic aspect of life. This map presents an overall view of central carbon metabolism, where the number of carbons is shown for each compound denoted by a circle, excluding a cofactor (CoA, CoM, THF, or THMPT) that is replaced by an asterisk. The map contains carbon utilization pathways of glycolysis (map00010), pentose phosphate pathway (map00030), and citrate cycle (map00020), and six known carbon fixation pathways (map00710 and map00720) as well as some pathways of methane metabolism (map00680). The six carbon fixation pathways are: (1) reductive pentose phosphate cycle (Calvin cycle) in plants and cyanobacteria that perform oxygenic photosynthesis, (2) reductive citrate cycle in photosynthetic green sulfur bacteria and some chemolithoautotrophs, (3) 3-hydroxypropionate bi-cycle in photosynthetic green nonsulfur bacteria, two variants of 4-hydroxybutyrate pathways in Crenarchaeota called (4) hydroxypropionate-hydroxybutyrate cycle and (5) dicarboxylate-hydroxybutyrate cycle, and (6) reductive acetyl-CoA pathway in methanogenic bacteria.

## Pentose phosphate pathway (Pentose phosphate cycle) (module M00004, complete in this genome)
(1) beta-D-Glucose 6-phosphate => D-Glucono-1,5-lactone 6-phosphate. beta-D-Glucose 6-phosphate + NADP+ <=> D-Glucono-1,5-lactone 6-phosphate + NADPH + H+ (R02736, EC 1.1.1.363, 1.1.1.49). Catalysed by glucose-6-phosphate 1-dehydrogenase: HPODL_03864. Alternatively: beta-D-Glucose 6-phosphate + NAD+ <=> D-Glucono-1,5-lactone 6-phosphate + NADH + H+ (R10907, EC 1.1.1.363). Catalysed by glucose-6-phosphate 1-dehydrogenase: HPODL_03864.
(2) D-Glucono-1,5-lactone 6-phosphate => 6-Phospho-D-gluconate. D-Glucono-1,5-lactone 6-phosphate + H2O <=> 6-Phospho-D-gluconate (R02035, EC 3.1.1.31). Catalysed by 6-phosphogluconolactonase: HPODL_01158, HPODL_03047.
(3) 6-Phospho-D-gluconate => D-Ribulose 5-phosphate. 6-Phospho-D-gluconate + NADP+ <=> D-Ribulose 5-phosphate + CO2 + NADPH + H+ (R01528, EC 1.1.1.44). Catalysed by 6-phosphogluconate dehydrogenase: HPODL_02085. Alternatively: 6-Phospho-D-gluconate + NAD+ <=> D-Ribulose 5-phosphate + CO2 + NADH + H+ (R10221, EC 1.1.1.343). Catalysed by 6-phosphogluconate dehydrogenase: HPODL_02085.
(4) D-Ribulose 5-phosphate <=> D-Xylulose 5-phosphate (R01529, EC 5.1.3.1). Catalysed by ribulose-phosphate 3-epimerase: HPODL_03355.
(5) From the product of step 3: D-Ribulose 5-phosphate <=> D-Ribose 5-phosphate. D-Ribose 5-phosphate <=> D-Ribulose 5-phosphate (R01056, EC 5.3.1.6). Catalysed by ribose 5-phosphate isomerase A: HPODL_02541, HPODL_02542; ribose 5-phosphate isomerase B: HPODL_04539.
(6) D-Ribose 5-phosphate + D-Xylulose 5-phosphate <=> Sedoheptulose 7-phosphate + D-Glyceraldehyde 3-phosphate. Sedoheptulose 7-phosphate + D-Glyceraldehyde 3-phosphate <=> D-Ribose 5-phosphate + D-Xylulose 5-phosphate (R01641, EC 2.2.1.1). Catalysed by transketolase: HPODL_04404.
(7) Sedoheptulose 7-phosphate + D-Glyceraldehyde 3-phosphate <=> D-Erythrose 4-phosphate + D-Fructose 6-phosphate (R08575, EC 2.2.1.2). Catalysed by transaldolase: HPODL_02007, HPODL_02008.
(8) D-Erythrose 4-phosphate + D-Xylulose 5-phosphate <=> D-Fructose 6-phosphate + D-Glyceraldehyde 3-phosphate. D-Fructose 6-phosphate + D-Glyceraldehyde 3-phosphate <=> D-Erythrose 4-phosphate + D-Xylulose 5-phosphate (R01067, EC 2.2.1.1). Catalysed by transketolase: HPODL_04404.
(9) D-Fructose 6-phosphate <=> alpha-D-Glucose 6-phosphate. alpha-D-Glucose 6-phosphate <=> D-Fructose 6-phosphate (R13199, EC 5.3.1.9). Catalysed by glucose-6-phosphate isomerase: HPODL_01256.
(10) alpha-D-Glucose 6-phosphate <=> beta-D-Glucose 6-phosphate (R02739, EC 5.3.1.9). Catalysed by glucose-6-phosphate isomerase: HPODL_01256.

## Glycolysis (Embden-Meyerhof pathway), glucose => pyruvate (module M00001, complete in this genome)
(1) alpha-D-Glucose => alpha-D-Glucose 6-phosphate. ATP + alpha-D-Glucose <=> ADP + alpha-D-Glucose 6-phosphate (R01786, EC 2.7.1.1). Catalysed by hexokinase: HPODL_04126, HPODL_04428, HPODL_04936.
(2) alpha-D-Glucose 6-phosphate <=> D-Fructose 6-phosphate. Reaction R13199 (HPODL_01256), as in step 9 of module M00004.
(3) D-Fructose 6-phosphate => D-Fructose 1,6-bisphosphate. ATP + D-Fructose 6-phosphate <=> ADP + D-Fructose 1,6-bisphosphate (R00756, EC 2.7.1.11). Catalysed by 6-phosphofructokinase 1: HPODL_00776, HPODL_01506.
(4) D-Fructose 1,6-bisphosphate <=> Glycerone phosphate + D-Glyceraldehyde 3-phosphate (R01068, EC 4.1.2.13). Catalysed by fructose-bisphosphate aldolase, class II: HPODL_03669.
(5) Glycerone phosphate <=> D-Glyceraldehyde 3-phosphate. D-Glyceraldehyde 3-phosphate <=> Glycerone phosphate (R01015, EC 5.3.1.1). Catalysed by triosephosphate isomerase (TIM): HPODL_03187.
(6) D-Glyceraldehyde 3-phosphate <=> 3-Phospho-D-glyceroyl phosphate. D-Glyceraldehyde 3-phosphate + Orthophosphate + NAD+ <=> 3-Phospho-D-glyceroyl phosphate + NADH + H+ (R01061, EC 1.2.1.12). Catalysed by glyceraldehyde 3-phosphate dehydrogenase (phosphorylating): HPODL_04957.
(7) 3-Phospho-D-glyceroyl phosphate <=> 3-Phospho-D-glycerate. ATP + 3-Phospho-D-glycerate <=> ADP + 3-Phospho-D-glyceroyl phosphate (R01512, EC 2.7.2.3). Catalysed by phosphoglycerate kinase: HPODL_04829.
(8) 3-Phospho-D-glycerate <=> 2-Phospho-D-glycerate. 2-Phospho-D-glycerate <=> 3-Phospho-D-glycerate (R01518, EC 5.4.2.11). Catalysed by 2,3-bisphosphoglycerate-dependent phosphoglycerate mutase: HPODL_00350, HPODL_01332.
(9) 2-Phospho-D-glycerate <=> Phosphoenolpyruvate. 2-Phospho-D-glycerate <=> Phosphoenolpyruvate + H2O (R00658, EC 4.2.1.11). Catalysed by enolase 1/2/3: HPODL_04582.
(10) Phosphoenolpyruvate => Pyruvate. ATP + Pyruvate <=> ADP + Phosphoenolpyruvate (R00200, EC 2.7.1.40). Catalysed by pyruvate kinase: HPODL_01513.

## Citrate cycle (TCA cycle, Krebs cycle) (module M00009, complete in this genome)
(1) Acetyl-CoA + Oxaloacetate <=> Citrate. Citrate + CoA <=> Acetyl-CoA + H2O + Oxaloacetate (R00351, EC 2.3.3.1). Catalysed by citrate synthase: HPODL_04359.
(2) Citrate => Isocitrate. Citrate <=> cis-Aconitate + H2O (R01325, EC 4.2.1.3). Catalysed by aconitate hydratase: HPODL_02026. Then: Isocitrate <=> cis-Aconitate + H2O (R01900, EC 4.2.1.3). Catalysed by aconitate hydratase: HPODL_02026. Alternatively: Citrate <=> Isocitrate (R01324, EC 4.2.1.3). Catalysed by aconitate hydratase: HPODL_02026.
(3) Isocitrate => 2-Oxoglutarate. Isocitrate + NADP+ <=> Oxalosuccinate + NADPH + H+ (R01899, EC 1.1.1.42). Catalysed by isocitrate dehydrogenase: HPODL_01327, HPODL_03527. Then: Oxalosuccinate <=> 2-Oxoglutarate + CO2 (R00268, EC 1.1.1.42). Catalysed by isocitrate dehydrogenase: HPODL_01327, HPODL_03527. Alternatively: Isocitrate + NADP+ <=> 2-Oxoglutarate + CO2 + NADPH + H+ (R00267, EC 1.1.1.42). Catalysed by isocitrate dehydrogenase: HPODL_01327, HPODL_03527. Alternatively: Isocitrate + NAD+ <=> 2-Oxoglutarate + CO2 + NADH + H+ (R00709, EC 1.1.1.41). Catalysed by isocitrate dehydrogenase (NAD+): HPODL_01696, HPODL_03428.
(4) 2-Oxoglutarate + Enzyme N6-(lipoyl)lysine => [Dihydrolipoyllysine-residue succinyltransferase] S-succinyldihydrolipoyllysine. 2-Oxoglutarate + Thiamin diphosphate <=> 3-Carboxy-1-hydroxypropyl-ThPP + CO2 (R00621, EC 1.2.4.2). Catalysed by 2-oxoglutarate dehydrogenase E1 component: HPODL_02153. Then: 3-Carboxy-1-hydroxypropyl-ThPP + Enzyme N6-(lipoyl)lysine <=> [Dihydrolipoyllysine-residue succinyltransferase] S-succinyldihydrolipoyllysine + Thiamin diphosphate (R03316, EC 1.2.4.2). Catalysed by 2-oxoglutarate dehydrogenase E1 component: HPODL_02153. Alternatively: 2-Oxoglutarate + Enzyme N6-(lipoyl)lysine <=> [Dihydrolipoyllysine-residue succinyltransferase] S-succinyldihydrolipoyllysine + CO2 (R01700, EC 1.2.4.2). Catalysed by 2-oxoglutarate dehydrogenase E1 component: HPODL_02153.
(5) [Dihydrolipoyllysine-residue succinyltransferase] S-succinyldihydrolipoyllysine => Succinyl-CoA + Enzyme N6-(dihydrolipoyl)lysine. Succinyl-CoA + Enzyme N6-(dihydrolipoyl)lysine <=> CoA + [Dihydrolipoyllysine-residue succinyltransferase] S-succinyldihydrolipoyllysine (R02570, EC 2.3.1.61). Catalysed by 2-oxoglutarate dehydrogenase E2 component (dihydrolipoamide succinyltransferase): HPODL_02032.
(6) Enzyme N6-(dihydrolipoyl)lysine => Enzyme N6-(lipoyl)lysine. Enzyme N6-(dihydrolipoyl)lysine + NAD+ <=> Enzyme N6-(lipoyl)lysine + NADH + H+ (R07618, EC 1.8.1.4). Catalysed by dihydrolipoyl dehydrogenase: HPODL_02003.
(7) Succinyl-CoA <=> Succinate. GTP + Succinate + CoA <=> GDP + Orthophosphate + Succinyl-CoA (R00432, EC 6.2.1.4). Catalysed by succinyl-CoA synthetase alpha subunit: HPODL_05098; succinyl-CoA synthetase beta subunit: HPODL_02040. Alternatively: ITP + Succinate + CoA <=> IDP + Orthophosphate + Succinyl-CoA (R00727, EC 6.2.1.4). Catalysed by succinyl-CoA synthetase alpha subunit: HPODL_05098; succinyl-CoA synthetase beta subunit: HPODL_02040.
(8) Succinate <=> Fumarate. Quinone + Succinate <=> Hydroquinone + Fumarate (R02164, EC 1.3.5.1). Catalysed by succinate dehydrogenase (ubiquinone) flavoprotein subunit: HPODL_02419; succinate dehydrogenase (ubiquinone) iron-sulfur subunit: HPODL_04234; succinate dehydrogenase (ubiquinone) cytochrome b560 subunit: HPODL_01634; succinate dehydrogenase (ubiquinone) membrane anchor subunit: HPODL_02356, HPODL_04163.
(9) Fumarate <=> (S)-Malate. (S)-Malate <=> Fumarate + H2O (R01082, EC 4.2.1.2). Catalysed by fumarate hydratase, class II: HPODL_00724.
(10) (S)-Malate <=> Oxaloacetate. (S)-Malate + NAD+ <=> Oxaloacetate + NADH + H+ (R00342, EC 1.1.1.37). Catalysed by malate dehydrogenase: HPODL_00710, HPODL_01502, HPODL_02341.

## Formaldehyde assimilation, xylulose monophosphate pathway (module M00344, complete in this genome)
(1) Formaldehyde => Glycerone. D-Xylulose 5-phosphate + Formaldehyde <=> D-Glyceraldehyde 3-phosphate + Glycerone (R01440, EC 2.2.1.3). Catalysed by dihydroxyacetone synthase: HPODL_02162, HPODL_04602.
(2) Glycerone => Glycerone phosphate. ATP + Glycerone <=> ADP + Glycerone phosphate (R01011, EC 2.7.1.29). Catalysed by triose/dihydroxyacetone kinase / FAD-AMP lyase (cyclizing): HPODL_01039, HPODL_04538.
(3) Glycerone phosphate <=> D-Fructose 1,6-bisphosphate. Reaction R01068 (HPODL_03669), as in step 4 of module M00001.
(4) D-Fructose 1,6-bisphosphate => D-Fructose 6-phosphate. D-Fructose 1,6-bisphosphate + H2O <=> D-Fructose 6-phosphate + Orthophosphate (R00762, EC 3.1.3.11). Catalysed by fructose-1,6-bisphosphatase I: HPODL_03321.

## Glyoxylate cycle (module M00012, complete in this genome)
(1) Acetyl-CoA + Oxaloacetate <=> Citrate. Reaction R00351 (HPODL_04359), as in step 1 of module M00009.
(2) Citrate => cis-Aconitate. Reaction R01325 (HPODL_02026), as in step 2 of module M00009.
(3) cis-Aconitate => Isocitrate. Reaction R01900 (HPODL_02026), as in step 2 of module M00009.
(4) Isocitrate => Glyoxylate. Isocitrate <=> Succinate + Glyoxylate (R00479, EC 4.1.3.1). Catalysed by isocitrate/methylisocitrate lyase: HPODL_00142, HPODL_01751, HPODL_01752.
(5) Acetyl-CoA + Glyoxylate <=> (S)-Malate. (S)-Malate + CoA <=> Acetyl-CoA + H2O + Glyoxylate (R00472, EC 2.3.3.9). Catalysed by malate synthase: HPODL_01838.
(6) (S)-Malate <=> Oxaloacetate. Reaction R00342 (HPODL_00710, HPODL_01502, HPODL_02341), as in step 10 of module M00009.

## Glycine cleavage system (module M00621, complete in this genome)
(1) Glycine + Lipoylprotein <=> [Protein]-S8-aminomethyldihydrolipoyllysine + CO2 (R03425, EC 1.4.4.2). Catalysed by glycine cleavage system P protein (glycine dehydrogenase): HPODL_01296.
(2) [Protein]-S8-aminomethyldihydrolipoyllysine + Tetrahydrofolate <=> Dihydrolipoylprotein + 5,10-Methylenetetrahydrofolate + Ammonia (R04125, EC 2.1.2.10). Catalysed by glycine cleavage system T protein (aminomethyltransferase): HPODL_01302.
(3) Dihydrolipoylprotein => Lipoylprotein. Dihydrolipoylprotein + NAD+ <=> Lipoylprotein + NADH + H+ (R03815, EC 1.8.1.4). Catalysed by dihydrolipoyl dehydrogenase: HPODL_02003.
(4) From the substrate of step 2: Glycine + Tetrahydrofolate => Ammonia + 5,10-Methylenetetrahydrofolate. Glycine + Tetrahydrofolate + NAD+ <=> 5,10-Methylenetetrahydrofolate + Ammonia + CO2 + NADH + H+ (R01221, EC 1.4.1.27). Catalysed by glycine cleavage system P protein (glycine dehydrogenase): HPODL_01296; dihydrolipoyl dehydrogenase: HPODL_02003; glycine cleavage system T protein (aminomethyltransferase): HPODL_01302; glycine cleavage system H protein: HPODL_00286.

## Serine biosynthesis, glycerate-3P => serine (module M00020, complete in this genome)
(1) 3-Phospho-D-glycerate => 3-Phosphonooxypyruvate. 3-Phospho-D-glycerate + NAD+ <=> 3-Phosphonooxypyruvate + NADH + H+ (R01513, EC 1.1.1.95). Catalysed by D-3-phosphoglycerate dehydrogenase / 2-oxoglutarate reductase: HPODL_05029.
(2) 3-Phosphonooxypyruvate => O-Phospho-L-serine. O-Phospho-L-serine + 2-Oxoglutarate <=> 3-Phosphonooxypyruvate + L-Glutamate (R04173, EC 2.6.1.52). Catalysed by phosphoserine aminotransferase: HPODL_03897.
(3) O-Phospho-L-serine => L-Serine. O-Phospho-L-serine + H2O <=> L-Serine + Orthophosphate (R00582, EC 3.1.3.3). Catalysed by phosphoserine phosphatase: HPODL_02465.

## Photorespiration (module M00532, partly present)
(1) D-Ribulose 1,5-bisphosphate => 2-Phosphoglycolate + 3-Phospho-D-glycerate. Reaction R03140. No gene is listed for this step.
(2) 2-Phosphoglycolate => Glycolate. Reaction R01334. No gene is listed for this step.
(3) Glycolate + Oxygen => Glyoxylate + Hydrogen peroxide. Reaction R00475. No gene is listed for this step.
(4) Hydrogen peroxide => Oxygen. 2 Hydrogen peroxide <=> Oxygen + 2 H2O (R00009, EC 1.11.1.6). Catalysed by catalase: HPODL_04626.
(5) From the product of step 3: Glyoxylate + L-Glutamate => 2-Oxoglutarate + Glycine. Glycine + 2-Oxoglutarate <=> Glyoxylate + L-Glutamate (R00372, EC 2.6.1.44). Catalysed by alanine-glyoxylate transaminase / serine-glyoxylate transaminase / serine-pyruvate transaminase: HPODL_04289.
  Alternative to step 5: Glyoxylate => Glycine. L-Alanine + Glyoxylate <=> Pyruvate + Glycine (R00369, EC 2.6.1.44). Catalysed by alanine-glyoxylate transaminase / serine-glyoxylate transaminase / serine-pyruvate transaminase: HPODL_04289.
(6) Glycine => L-Serine. 5,10-Methylenetetrahydrofolate + Glycine + H2O <=> Tetrahydrofolate + L-Serine (R00945, EC 2.1.2.1). Catalysed by glycine hydroxymethyltransferase: HPODL_00834, HPODL_04290.
(7) L-Serine + Glyoxylate <=> Hydroxypyruvate + Glycine (R00588, EC 2.6.1.45). Catalysed by alanine-glyoxylate transaminase / serine-glyoxylate transaminase / serine-pyruvate transaminase: HPODL_04289.
(8) Hydroxypyruvate => D-Glycerate. Reaction R01388 or R01392. No gene is listed for this step.
(9) D-Glycerate => 3-Phospho-D-glycerate. ATP + D-Glycerate <=> ADP + 3-Phospho-D-glycerate (R01514, EC 2.7.1.31). Catalysed by D-glycerate 3-kinase: HPODL_00701.
(10) From the product of step 7: Glycine => Ammonia. Reaction R01221 (HPODL_01296, HPODL_02003, HPODL_01302, HPODL_00286), as in step 4 of module M00621.

## C4-dicarboxylic acid cycle, NAD - malic enzyme type (module M00171, partly present)
(1) Phosphoenolpyruvate => Oxaloacetate. Reaction R00345. No gene is listed for this step.
(2) Oxaloacetate <=> L-Aspartate. L-Aspartate + 2-Oxoglutarate <=> Oxaloacetate + L-Glutamate (R00355, EC 2.6.1.1). Catalysed by aspartate aminotransferase, cytoplasmic: HPODL_02844; aspartate aminotransferase, mitochondrial: HPODL_01819.
(3) L-Aspartate <=> Oxaloacetate. Reaction R00355 (HPODL_02844, HPODL_01819), as in step 2 of module M00171.
(4) Oxaloacetate <=> (S)-Malate. Reaction R00342 (HPODL_00710, HPODL_01502, HPODL_02341), as in step 10 of module M00009.
(5) (S)-Malate <=> Pyruvate. (S)-Malate + NAD+ <=> Pyruvate + CO2 + NADH + H+ (R00214, EC 1.1.1.38). Catalysed by malate dehydrogenase (oxaloacetate-decarboxylating): HPODL_03986.
(6) Pyruvate <=> L-Alanine. L-Alanine + 2-Oxoglutarate <=> Pyruvate + L-Glutamate (R00258, EC 2.6.1.2). Catalysed by alanine transaminase: HPODL_03300.
(7) L-Alanine <=> Pyruvate. Reaction R00258 (HPODL_03300), as in step 6 of module M00171.
(8) Pyruvate => Phosphoenolpyruvate. Reaction R00206. No gene is listed for this step.

## Malonate semialdehyde pathway, propanoyl-CoA => acetyl-CoA (module M00013, partly present)
(1) Propanoyl-CoA => Propenoyl-CoA. Propanoyl-CoA + Oxygen <=> Propenoyl-CoA + Hydrogen peroxide (R12356, EC 1.3.3.6). Catalysed by acyl-CoA oxidase: HPODL_01143.
(2) Propenoyl-CoA => 3-Hydroxypropionyl-CoA. 3-Hydroxypropionyl-CoA <=> Propenoyl-CoA + H2O (R03045, EC 4.2.1.-). Catalysed by multifunctional beta-oxidation protein: HPODL_00315.
(3) 3-Hydroxypropionyl-CoA => 3-Hydroxypropanoate. 3-Hydroxypropanoate + CoA <=> 3-Hydroxypropionyl-CoA + H2O (R03158, EC 3.1.2.4). Catalysed by 3-hydroxyisobutyryl-CoA hydrolase: HPODL_03216.
(4) 3-Hydroxypropanoate => 3-Oxopropanoate. Reaction R01608. No gene is listed for this step.
(5) 3-Oxopropanoate => Acetyl-CoA. Reaction R00705 or R00706. No gene is listed for this step.

## Further reactions
  Acetoacetyl-CoA <=> Acetyl-CoA. 2 Acetyl-CoA <=> CoA + Acetoacetyl-CoA (R00238, EC 2.3.1.9). Catalysed by acetyl-CoA C-acetyltransferase: HPODL_01088.
  D-Erythrose 4-phosphate + Glycerone phosphate => Sedoheptulose 1,7-bisphosphate. Sedoheptulose 1,7-bisphosphate <=> Glycerone phosphate + D-Erythrose 4-phosphate (R01829, EC 4.1.2.13). Catalysed by fructose-bisphosphate aldolase, class II: HPODL_03669.
  Pyruvate => Oxaloacetate. ATP + Pyruvate + HCO3- <=> ADP + Orthophosphate + Oxaloacetate (R00344, EC 6.4.1.1). Catalysed by pyruvate carboxylase: HPODL_03803.
  Acetate => Acetyl-CoA. ATP + Acetate + CoA <=> AMP + Diphosphate + Acetyl-CoA (R00235, EC 6.2.1.1). Catalysed by acetyl-CoA synthetase: HPODL_02549, HPODL_02713.
  Oxaloacetate => Phosphoenolpyruvate. ATP + Oxaloacetate <=> ADP + Phosphoenolpyruvate + CO2 (R00341, EC 4.1.1.49). Catalysed by phosphoenolpyruvate carboxykinase (ATP): HPODL_00509.
  O-Acetyl-L-serine + Hydrogen sulfide => L-Cysteine. O-Acetyl-L-serine + Hydrogen sulfide <=> L-Cysteine + Acetate (R00897, EC 2.5.1.47). Catalysed by cysteine synthase: HPODL_02013, HPODL_04009, HPODL_05065.
  D-Ribose 5-phosphate <=> 5-Phospho-alpha-D-ribose 1-diphosphate. ATP + D-Ribose 5-phosphate <=> AMP + 5-Phospho-alpha-D-ribose 1-diphosphate (R01049, EC 2.7.6.1). Catalysed by ribose-phosphate pyrophosphokinase: HPODL_00024, HPODL_00588, HPODL_02508, HPODL_03858.
  Pyruvate => Acetyl-CoA. Pyruvate + CoA + NAD+ <=> Acetyl-CoA + CO2 + NADH + H+ (R00209, EC 1.2.1.104). Catalysed by pyruvate dehydrogenase E1 component subunit alpha: HPODL_00436; pyruvate dehydrogenase E1 component subunit beta: HPODL_01422; dihydrolipoyl dehydrogenase: HPODL_02003; pyruvate dehydrogenase E2 component (dihydrolipoyllysine-residue acetyltransferase): HPODL_01963.
  Butanoyl-CoA => Crotonoyl-CoA. Butanoyl-CoA + FAD <=> FADH2 + Crotonoyl-CoA (R01175, EC 1.3.3.6). Catalysed by acyl-CoA oxidase: HPODL_01143.
  2-Oxoglutarate => Succinyl-CoA. 2-Oxoglutarate + CoA + NAD+ <=> Succinyl-CoA + CO2 + NADH + H+ (R08549, EC 1.2.1.105). Catalysed by 2-oxoglutarate dehydrogenase E1 component: HPODL_02153; dihydrolipoyl dehydrogenase: HPODL_02003; 2-oxoglutarate dehydrogenase E2 component (dihydrolipoamide succinyltransferase): HPODL_02032.
  alpha-D-Glucose 6-phosphate <=> beta-D-Fructose 6-phosphate (R02740, EC 5.3.1.9). Catalysed by glucose-6-phosphate isomerase: HPODL_01256.
  L-Serine => Ammonia + Pyruvate. L-Serine <=> Pyruvate + Ammonia (R00220, EC 4.3.1.19). Catalysed by threonine dehydratase: HPODL_01769.
  Formate => CO2. Formate + NAD+ <=> H+ + CO2 + NADH (R00519, EC 1.17.1.9). Catalysed by formate dehydrogenase: HPODL_03145.
  D-Gluconic acid => 6-Phospho-D-gluconate. ATP + D-Gluconic acid <=> ADP + 6-Phospho-D-gluconate (R01737, EC 2.7.1.12). Catalysed by gluconokinase: HPODL_04455.
  Formaldehyde => Formate. S-Formylglutathione + H2O <=> Formate + Glutathione (R00527, EC 3.1.2.12). Catalysed by S-formylglutathione hydrolase: HPODL_03324.
  Formaldehyde => Formate. S-(Hydroxymethyl)glutathione + NAD+ <=> S-Formylglutathione + NADH + H+ (R06983, EC 1.1.1.284). Catalysed by S-(hydroxymethyl)glutathione dehydrogenase / alcohol dehydrogenase: HPODL_02554.
  Methanol => Formaldehyde. Methanol + Oxygen <=> Formaldehyde + Hydrogen peroxide (R00608, EC 1.1.3.13). Catalysed by alcohol oxidase: HPODL_03886.
  Formamide => Formate + Ammonia. Formamide + H2O <=> Formate + Ammonia (R00524, EC 3.5.1.49). Catalysed by formamidase: HPODL_01010.
  D-Glucono-1,5-lactone => D-Gluconic acid. D-Glucono-1,5-lactone + H2O <=> D-Gluconic acid (R01519, EC 3.1.1.17). Catalysed by gluconolactonase: HPODL_05057.

## Modules complete in this genome
  Serine biosynthesis, glycerate-3P => serine (M00020)
  Formaldehyde assimilation, xylulose monophosphate pathway (M00344)
  Citrate cycle, first carbon oxidation, oxaloacetate => 2-oxoglutarate (M00010)
  Citrate cycle, second carbon oxidation, 2-oxoglutarate => oxaloacetate (M00011)
  Glyoxylate cycle (M00012)
  Glycolysis, core module involving three-carbon compounds (M00002)
  Pentose phosphate pathway (Pentose phosphate cycle) (M00004)
  PRPP biosynthesis, ribose-5P => PRPP (M00005)
  Pentose phosphate pathway, oxidative phase, glucose-6P => ribulose-5P (M00006)
  Glycolysis (Embden-Meyerhof pathway), glucose => pyruvate (M00001)
  Pentose phosphate pathway, non-oxidative phase, fructose-6P => ribose-5P (M00007)
  Citrate cycle (TCA cycle, Krebs cycle) (M00009)
  Glycine cleavage system (M00621)
  Pyruvate oxidation, pyruvate => acetyl-CoA (M00307)
